Glycine, serine and threonine metabolism in [Eubacterium] sp. CAG:161 (metagenomic species pangenome msp_0630)
Subsystem of Gut microbiome atlas model msp_0630, a genome-scale metabolic model of [Eubacterium] sp. CAG:161 (metagenomic species pangenome msp_0630). It holds 21 reactions.
The model file names no subsystems; reactions are grouped by the subsystem or pathway that their identifiers have in BiGG, VMH, KEGG or MetaCyc, so a group may be only a fragment of its pathway.

reaction | equation | compartment | EC | gene rule | PMID
Succinyl-CoA:glycine C-succinyl-transferase(decarboxylating) | CoA + L-2-Amino-acetoacetate -> Acetyl-CoA + Glycine | cytosol | 2.3.1.29, 2.3.1.37 | - | -
Glycine:2-oxoglutarate aminotransferase | 2-Oxoglutarate + Glycine <-> L-Glutamate + Glyoxalate | cytosol | 2.6.1.4 | - | -
3-Phosphoserine:2-oxoglutarate aminotransferase | 2-Oxoglutarate + phosphoserine <-> L-Glutamate + 3-Phosphonooxypyruvate | cytosol | 2.6.1.52 | - | -
L-2,4-diaminobutyrate:2-oxoglutarate 4-aminotransferase | L-Glutamate + L-Aspartate4-semialdehyde <-> 2-Oxoglutarate + L-2,4-Diaminobutyrate | cytosol | 2.6.1.76 | - | -
3-Phospho-D-glycerate:NAD+ 2-oxidoreductase | NADH + H+ + 3-Phosphonooxypyruvate -> NAD + 3-Phosphoglycerate | cytosol | 1.1.1.95 | - | -
L-Serine:glyoxylate aminotransferase | Glyoxalate + L-Serine <-> Glycine + Hydroxypyruvate | cytosol | 2.6.1.45 | - | -
5,10-Methylenetetrahydrofolate:glycine hydroxymethyltransferase | H2O + Glycine + 5-10-Methylenetetrahydrofolate <-> L-Serine + Tetrahydrofolate | cytosol | 2.1.2.1 | - | -
L-serine ammonia-lyase | L-Serine -> NH3 + Pyruvate | cytosol | 4.2.1.13, 4.3.1.15, 4.3.1.17, 4.3.1.19 | - | -
L-Serine:pyruvate aminotransferase | Pyruvate + L-Serine <-> L-Alanine + Hydroxypyruvate | cytosol | 2.6.1.51 | - | -
D-Glycerate:NADP+ 2-oxidoreductase | NADH + H+ + Hydroxypyruvate -> NAD + Glycerate | cytosol | 1.1.1.26, 1.1.1.29, 1.1.1.81 | - | -
D-Glycerate:NADP+ 2-oxidoreductase | NADPH + H+ + Hydroxypyruvate -> NADP + Glycerate | cytosol | 1.1.1.79, 1.1.1.81 | - | -
L-Serine hydro-lyase (adding indoleglycerol-phosphate) | L-Serine + Indoleglycerol phosphate -> H2O + L-Tryptophan + Glyceraldehyde3-phosphate | cytosol | 4.2.1.20 | - | -
CDPdiacylglycerol:L-serine 3-O-phosphatidyltransferase | L-Serine + CDP-diacylglycerol -> CMP + H+ + ps_BS | cytosol | 2.7.8.8 | - | -
glycine:lipoylprotein oxidoreductase (decarboxylating and | Glycine + H+ + Lipoylprotein -> CO2 + S-Aminomethyldihydrolipoylprotein | cytosol | 1.4.4.2 | - | -
ATP:L-aspartate 4-phosphotransferase | ATP + L-Aspartate + H+ <-> ADP + 4-Phospho-L-aspartate | cytosol | 2.7.2.4 | - | -
L-Aspartate-4-semialdehyde:NADP+ oxidoreductase (phosphorylating) | NADP + Phosphate + L-Aspartate4-semialdehyde <-> NADPH + 4-Phospho-L-aspartate | cytosol | 1.2.1.11 | - | -
L-Cystathionine Lysteine-lyase (deaminating) | H2O + Cystathionine <-> NH3 + L-Cysteine + 2-Oxobutyrate | cytosol | 4.4.1.1 | - | -
ATP:L-homoserine O-phosphotransferase | ATP + L-Homoserine -> ADP + O-Phospho-L-homoserine | cytosol | 2.7.1.39 | - | -
O-Phospho-L-homoserine phospho-lyase (adding water) | H2O + O-Phospho-L-homoserine -> Phosphate + H+ + L-Threonine | cytosol | 4.2.3.1, 4.2.99.2 | - | -
L-threonine ammonia-lyase | L-Threonine -> NH3 + 2-Oxobutyrate | cytosol | 4.3.1.19 | - | -
dihydrolipoylprotein:NAD+ oxidoreductase | NAD + Dihydrolipolprotein <-> NADH + H+ + Lipoylprotein | cytosol | 1.8.1.4 | - | -